Arginine and proline metabolism in Clostridium sp. CAG:75
Subsystem of 1262836.0 (lanl/friendlyNets), a genome-scale metabolic model of Clostridium sp. CAG:75. It holds 12 reactions and 12 genes.
The model file names no subsystems; reactions are grouped by the subsystem or pathway that their identifiers have in BiGG, VMH, KEGG or MetaCyc, so a group may be only a fragment of its pathway.

1. N2-Acetyl-L-ornithine:2-oxoglutarate aminotransferase (rxn01637_c0), EC 2.6.1.11
   2-Oxoglutarate + N-Acetylornithine <=> 2-Acetamido-5-oxopentanoate + L-Glutamate  (cytosol)
   Genes: CCZ52676.1

2. ATP:L-glutamate 5-phosphotransferase (rxn00179_c0), EC 2.7.2.11
   L-Glutamate + ATP => L-Glutamyl 5-phosphate + ADP  (cytosol)
   Genes: CCZ54844.1

3. L-glutamate-5-semialdehyde:NADP+ 5-oxidoreductase (phosphorylating) (rxn02373_c0), EC 1.2.1.41
   NADPH + H+ + L-Glutamyl 5-phosphate => L-Glutamate5-semialdehyde + NADP + Phosphate  (cytosol)
   Genes: CCZ55504.1

4. L-glutamate 5-semialdehyde dehydratase (spontaneous) (rxn02374_c0)
   L-Glutamate5-semialdehyde => H2O + H+ + 1-Pyrroline-5-carboxylate  (cytosol)

5. L-Proline:NADP+ 5-oxidoreductase (rxn00931_c0), EC 1.5.1.2
   NADP + L-Proline <=> 1-Pyrroline-5-carboxylate + NADPH + 2 H+  (cytosol)
   Genes: CCZ55445.1

6. L-Proline:NAD+ 5-oxidoreductase (rxn00929_c0), EC 1.5.1.2
   NAD + L-Proline <=> NADH + 2 H+ + 1-Pyrroline-5-carboxylate  (cytosol)
   Genes: CCZ55445.1

7. Acetyl-CoA:L-glutamate N-acetyltransferase (rxn00192_c0), EC 2.3.1.1
   Acetyl-CoA + L-Glutamate => N-Acetyl-L-glutamate + CoA + H+  (cytosol)
   Genes: CCZ52943.1 or CCZ53638.1 or CCZ52209.1

8. N2-Acetyl-L-ornithine:L-glutamate N-acetyltransferase (rxn01636_c0), EC 2.3.1.35
   N-Acetylornithine + L-Glutamate <=> Ornithine + N-Acetyl-L-glutamate  (cytosol)
   Genes: CCZ52943.1

9. Carbamoyl-phosphate:L-ornithine carbamoyltransferase (rxn01019_c0), EC 2.1.3.3
   Ornithine + Carbamoylphosphate => Phosphate + H+ + Citrulline  (cytosol)
   Genes: CCZ52263.1

10. ATP:N-acetyl-L-glutamate 5-phosphotransferase (rxn01917_c0), EC 2.7.2.8
   ATP + N-Acetyl-L-glutamate <=> n-acetylglutamyl-phosphate + ADP  (cytosol)
   Genes: CCZ52675.1

11. N-acetyl-L-glutamate-5-semialdehyde:NADP+ 5-oxidoreductase (phosphrylating) (rxn02465_c0), EC 1.2.1.38
   NADPH + H+ + n-acetylglutamyl-phosphate => NADP + Phosphate + 2-Acetamido-5-oxopentanoate  (cytosol)
   Genes: CCZ52674.1

12. L-arginine carboxy-lyase (agmatine-forming) (rxn00405_c0), EC 4.1.1.19
   L-Arginine + H+ => Agmatine + CO2  (cytosol)
   Genes: CCZ52156.1 or CCZ52157.1

Genes: CCZ54844.1, CCZ52943.1, CCZ53638.1, CCZ52209.1, CCZ52676.1, CCZ52156.1, CCZ52157.1, CCZ52675.1, CCZ55445.1, CCZ55504.1, CCZ52674.1, CCZ52263.1